# Biosynthesis of secondary metabolites - Rossellomorea marisflavi (part 3 of 3)
KEGG pathway rmf01110
Organism: Rossellomorea marisflavi (Prokaryotes > Bacteria > Bacilli > Rossellomorea)
Genes are placed on KEGG's reference pathway by orthology. The organism may not use every step.

Further reactions:
- Phosphatidate <=> 1-Acyl-sn-glycerol 3-phosphate. Phosphatidate + CoA <=> 1-Acyl-sn-glycerol 3-phosphate + Acyl-CoA (R02241, EC 2.3.1.51). Catalysed by 1-acyl-sn-glycerol-3-phosphate acyltransferase: D5E69_11145, D5E69_13590.
- 1,2-Diacyl-sn-glycerol <=> Phosphatidate. ATP + 1,2-Diacyl-sn-glycerol <=> ADP + Phosphatidate (R02240, EC 2.7.1.107). Catalysed by diacylglycerol kinase (ATP): D5E69_02220.
- ADP <=> ATP. ATP + NDP <=> ADP + Nucleoside triphosphate (R00331, EC 2.7.4.6). Catalysed by nucleoside-diphosphate kinase: D5E69_13500.
- L-Ornithine <=> L-Glutamate 5-semialdehyde. L-Ornithine + 2-Oxoglutarate <=> L-Glutamate 5-semialdehyde + L-Glutamate (R00667, EC 2.6.1.13). Catalysed by ornithine--oxo-acid transaminase: D5E69_17375.
- N-Acetyl-L-glutamate 5-semialdehyde <=> N-Acetyl-L-glutamate 5-phosphate. N-Acetyl-L-glutamate 5-semialdehyde + Orthophosphate + NADP+ <=> N-Acetyl-L-glutamate 5-phosphate + NADPH + H+ (R03443, EC 1.2.1.38). Catalysed by N-acetyl-gamma-glutamyl-phosphate reductase: D5E69_02130.
- S-Adenosylmethioninamine + Putrescine <=> Spermidine. S-Adenosylmethioninamine + Putrescine <=> 5'-Methylthioadenosine + Spermidine (R01920, EC 2.5.1.16). Catalysed by spermidine synthase: speE (D5E69_04510), speE (D5E69_21215).
- sn-Glycerol 3-phosphate <=> Glycerone phosphate. sn-Glycerol 3-phosphate + NAD+ <=> Glycerone phosphate + NADH + H+ (R00842, EC 1.1.1.94). Catalysed by glycerol-3-phosphate dehydrogenase (NAD(P)+): D5E69_13550.
- sn-Glycerol 3-phosphate <=> Glycerone phosphate. sn-Glycerol 3-phosphate + NADP+ <=> Glycerone phosphate + NADPH + H+ (R00844, EC 1.1.1.94). Catalysed by glycerol-3-phosphate dehydrogenase (NAD(P)+): D5E69_13550.
- sn-Glycerol 3-phosphate <=> Glycerone phosphate. sn-Glycerol 3-phosphate + FAD <=> Glycerone phosphate + FADH2 (R00848, EC 1.1.5.3). Catalysed by glycerol-3-phosphate dehydrogenase: D5E69_11570.
- sn-Glycerol 3-phosphate <=> 1-Acyl-sn-glycerol 3-phosphate. Acyl phosphate + sn-Glycerol 3-phosphate <=> 1-Acyl-sn-glycerol 3-phosphate + Orthophosphate (R12241, EC 2.3.1.275). Catalysed by acyl phosphate:glycerol-3-phosphate acyltransferase: D5E69_10950, plsY (D5E69_11705).
- D-Ribulose 5-phosphate <=> D-Xylulose 5-phosphate (R01529, EC 5.1.3.1). Catalysed by ribulose-phosphate 3-epimerase: rpe (D5E69_05950), D5E69_09915.
- 2-Polyprenyl-6-methoxy-1,4-benzoquinone <=> 2-Polyprenyl-3-methyl-6-methoxy-1,4-benzoquinone. 2-Polyprenyl-6-methoxy-1,4-benzoquinone + S-Adenosyl-L-methionine <=> 2-Polyprenyl-3-methyl-6-methoxy-1,4-benzoquinone + S-Adenosyl-L-homocysteine (R08774). Catalysed by demethylmenaquinone methyltransferase / 2-methoxy-6-polyprenyl-1,4-benzoquinol methylase: D5E69_13510.
- D-Fructose 6-phosphate <=> D-Fructose 1,6-bisphosphate. ATP + D-Fructose 6-phosphate <=> ADP + D-Fructose 1,6-bisphosphate (R00756, EC 2.7.1.11). Catalysed by 6-phosphofructokinase 1: pfkA (D5E69_16300).
- D-Fructose 1,6-bisphosphate <=> Glycerone phosphate + D-Glyceraldehyde 3-phosphate (R01068, EC 4.1.2.13). Catalysed by fructose-bisphosphate aldolase, class II: D5E69_21075.
- D-Glyceraldehyde 3-phosphate <=> Glycerone phosphate (R01015, EC 5.3.1.1). Catalysed by triosephosphate isomerase (TIM): D5E69_18610.
- D-Glyceraldehyde 3-phosphate <=> 3-Phospho-D-glyceroyl phosphate. D-Glyceraldehyde 3-phosphate + Orthophosphate + NAD+ <=> 3-Phospho-D-glyceroyl phosphate + NADH + H+ (R01061, EC 1.2.1.12, 1.2.1.59). Catalysed by glyceraldehyde 3-phosphate dehydrogenase (phosphorylating): gap (D5E69_18620); glyceraldehyde-3-phosphate dehydrogenase (NAD(P)+) (phosphorylating): D5E69_16215.
- D-Glyceraldehyde 3-phosphate <=> 3-Phospho-D-glyceroyl phosphate. D-Glyceraldehyde 3-phosphate + Orthophosphate + NADP+ <=> 3-Phospho-D-glyceroyl phosphate + NADPH + H+ (R01063, EC 1.2.1.59). Catalysed by glyceraldehyde-3-phosphate dehydrogenase (NAD(P)+) (phosphorylating): D5E69_16215.
- D-Glyceraldehyde 3-phosphate + D-Fructose 6-phosphate <=> D-Erythrose 4-phosphate + D-Xylulose 5-phosphate. D-Fructose 6-phosphate + D-Glyceraldehyde 3-phosphate <=> D-Erythrose 4-phosphate + D-Xylulose 5-phosphate (R01067, EC 2.2.1.1). Catalysed by transketolase: tkt (D5E69_01855), tkt (D5E69_10760).
- D-Glyceraldehyde 3-phosphate + Sedoheptulose 7-phosphate <=> D-Xylulose 5-phosphate + D-Ribose 5-phosphate. Sedoheptulose 7-phosphate + D-Glyceraldehyde 3-phosphate <=> D-Ribose 5-phosphate + D-Xylulose 5-phosphate (R01641, EC 2.2.1.1). Catalysed by transketolase: tkt.
- D-Ribose 5-phosphate <=> 5-Phospho-alpha-D-ribose 1-diphosphate. ATP + D-Ribose 5-phosphate <=> AMP + 5-Phospho-alpha-D-ribose 1-diphosphate (R01049, EC 2.7.6.1). Catalysed by ribose-phosphate pyrophosphokinase: D5E69_00335.
- D-Ribose 5-phosphate <=> D-Ribulose 5-phosphate (R01056, EC 5.3.1.6). Catalysed by ribose 5-phosphate isomerase A: rpiA (D5E69_01880); ribose 5-phosphate isomerase B: rpiB (D5E69_20880).
- D-Glyceraldehyde 3-phosphate + Sedoheptulose 7-phosphate <=> D-Erythrose 4-phosphate + D-Fructose 6-phosphate. Sedoheptulose 7-phosphate + D-Glyceraldehyde 3-phosphate <=> D-Erythrose 4-phosphate + D-Fructose 6-phosphate (R08575, EC 2.2.1.2). Catalysed by transaldolase: fsa (D5E69_21070).
- D-Fructose 6-phosphate <=> D-Fructose 1,6-bisphosphate. D-Fructose 1,6-bisphosphate + H2O <=> D-Fructose 6-phosphate + Orthophosphate (R00762, EC 3.1.3.11). Catalysed by fructose-1,6-bisphosphatase II: glpX (D5E69_21060).
- 2-Oxoadipate <=> Glutaryl-CoA. 2-Oxoadipate + CoA + NAD+ <=> Glutaryl-CoA + CO2 + NADH + H+ (R01933, EC 1.2.1.-). Catalysed by dihydrolipoyl dehydrogenase: D5E69_02605, lpdA; 2-oxoglutarate dehydrogenase E2 component (dihydrolipoamide succinyltransferase): odhB.
- Indole <=> L-Tryptophan. L-Serine + Indole <=> L-Tryptophan + H2O (R00674, EC 4.2.1.20). Catalysed by tryptophan synthase alpha chain: D5E69_12665; tryptophan synthase beta chain: trpB.
- S-Adenosyl-L-methionine <=> S-Adenosylmethioninamine. S-Adenosyl-L-methionine + H+ <=> S-Adenosylmethioninamine + CO2 (R00178, EC 4.1.1.50). Catalysed by S-adenosylmethionine decarboxylase: speD (D5E69_12155), D5E69_16210.
- 2,3,4,5-Tetrahydrodipicolinate <=> N-Acetyl-L-2-amino-6-oxopimelate. 2,3,4,5-Tetrahydrodipicolinate + Acetyl-CoA + H2O <=> N-Acetyl-L-2-amino-6-oxopimelate + CoA (R04364, EC 2.3.1.89). Catalysed by tetrahydrodipicolinate N-acetyltransferase: dapD (D5E69_09210).
- L-Arginine <=> Urea + L-Ornithine. L-Arginine + H2O <=> L-Ornithine + Urea (R00551, EC 3.5.3.1). Catalysed by arginase: rocF (D5E69_01015).
- L-Arginine <=> Agmatine. L-Arginine <=> Agmatine + CO2 (R00566, EC 4.1.1.19). Catalysed by arginine decarboxylase: D5E69_09365.
- Agmatine <=> Putrescine. Agmatine + H2O <=> Putrescine + Urea (R01157, EC 3.5.3.11). Catalysed by agmatinase: speB (D5E69_21210).
- Propanoyl-CoA <=> (S)-Methylmalonyl-CoA. ATP + Propanoyl-CoA + HCO3- <=> ADP + Orthophosphate + (S)-Methylmalonyl-CoA (R01859, EC 6.4.1.3). Catalysed by propionyl-CoA carboxylase beta subunit: D5E69_14025.
- Prephenate <=> 3-(4-Hydroxyphenyl)pyruvate. Prephenate + NAD+ <=> 3-(4-Hydroxyphenyl)pyruvate + CO2 + NADH + H+ (R01728, EC 1.3.1.12). Catalysed by prephenate dehydrogenase: D5E69_13470.
- Isocitrate <=> Oxalosuccinate. Isocitrate + NADP+ <=> Oxalosuccinate + NADPH + H+ (R01899, EC 1.1.1.42). Catalysed by isocitrate dehydrogenase: D5E69_16270.
- Oxalosuccinate <=> 2-Oxoglutarate. Oxalosuccinate <=> 2-Oxoglutarate + CO2 (R00268, EC 1.1.1.42). Catalysed by isocitrate dehydrogenase: D5E69_16270.
- (S)-Malate <=> Fumarate. (S)-Malate <=> Fumarate + H2O (R01082, EC 4.2.1.2). Catalysed by fumarate hydratase, class I: D5E69_03515; fumarate hydratase, class II: fumC (D5E69_08010).
- D-Glucose 1-phosphate <=> alpha-D-Glucose 6-phosphate (R00959, EC 5.4.2.2). Catalysed by phosphoglucomutase: D5E69_07860.
- alpha-D-Glucose 6-phosphate <=> beta-D-Glucose 6-phosphate (R02739, EC 5.3.1.9). Catalysed by glucose-6-phosphate isomerase: D5E69_17350.
- beta-D-Glucose 6-phosphate <=> D-Glucono-1,5-lactone 6-phosphate. beta-D-Glucose 6-phosphate + NADP+ <=> D-Glucono-1,5-lactone 6-phosphate + NADPH + H+ (R02736, EC 1.1.1.363, 1.1.1.49). Catalysed by glucose-6-phosphate 1-dehydrogenase: D5E69_14000.
- 6-Phospho-D-gluconate <=> D-Ribulose 5-phosphate. 6-Phospho-D-gluconate + NADP+ <=> D-Ribulose 5-phosphate + CO2 + NADPH + H+ (R01528, EC 1.1.1.44). Catalysed by 6-phosphogluconate dehydrogenase: gndA (D5E69_08875).
- 6-Phospho-D-gluconate <=> D-Ribulose 5-phosphate. 6-Phospho-D-gluconate + NAD+ <=> D-Ribulose 5-phosphate + CO2 + NADH + H+ (R10221, EC 1.1.1.343). Catalysed by 6-phosphogluconate dehydrogenase: gndA.
- beta-D-Glucose 6-phosphate <=> D-Glucono-1,5-lactone 6-phosphate. beta-D-Glucose 6-phosphate + NAD+ <=> D-Glucono-1,5-lactone 6-phosphate + NADH + H+ (R10907, EC 1.1.1.363). Catalysed by glucose-6-phosphate 1-dehydrogenase: D5E69_14000.
- alpha-D-Glucose 6-phosphate <=> beta-D-Fructose 6-phosphate (R02740, EC 5.3.1.9). Catalysed by glucose-6-phosphate isomerase: D5E69_17350.
- alpha-D-Glucose 6-phosphate <=> D-Fructose 6-phosphate (R13199, EC 5.3.1.9). Catalysed by glucose-6-phosphate isomerase: D5E69_17350.
- D-Glucose 1-phosphate <=> D-Glucose 6-phosphate (R08639, EC 5.4.2.2). Catalysed by phosphoglucomutase: D5E69_07860.
- D-Glucose 6-phosphate <=> D-Glucose. ATP + D-Glucose <=> ADP + D-Glucose 6-phosphate (R00299, EC 2.7.1.2). Catalysed by glucokinase: D5E69_01820, D5E69_14800, D5E69_20635.
- D-Gluconic acid <=> 6-Phospho-D-gluconate. ATP + D-Gluconic acid <=> ADP + 6-Phospho-D-gluconate (R01737, EC 2.7.1.12). Catalysed by gluconokinase: gntK (D5E69_02780).
- D-Glucose 6-phosphate <=> D-Fructose 6-phosphate (R00771, EC 5.3.1.9). Catalysed by glucose-6-phosphate isomerase: D5E69_17350.
- 1D-myo-Inositol 3-phosphate <=> myo-Inositol. 1D-myo-Inositol 3-phosphate + H2O <=> myo-Inositol + Orthophosphate (R01187, EC 3.1.3.25). Catalysed by myo-inositol-1(or 4)-monophosphatase: D5E69_09390.
- myo-Inositol <=> 2,4,6/3,5-Pentahydroxycyclohexanone. myo-Inositol + NAD+ <=> 2,4,6/3,5-Pentahydroxycyclohexanone + NADH + H+ (R01183, EC 1.1.1.18). Catalysed by myo-inositol 2-dehydrogenase / D-chiro-inositol 1-dehydrogenase: iolG (D5E69_01310).
- Starch <=> D-Glucose 1-phosphate. Starch + Orthophosphate <=> Amylose + D-Glucose 1-phosphate (R02111, EC 2.4.1.1). Catalysed by glycogen phosphorylase: glgP (D5E69_17040); pullulanase: pulA (D5E69_16700).
- Starch <=> Maltose + Dextrin. Starch <=> Dextrin + Maltose (R02112, EC 3.2.1.133). Catalysed by cyclomaltodextrinase / maltogenic alpha-amylase / neopullulanase: D5E69_08455.
- Maltodextrin <=> Maltose. Maltodextrin + H2O <=> Maltose (R11262, EC 3.2.1.133). Catalysed by cyclomaltodextrinase / maltogenic alpha-amylase / neopullulanase: D5E69_08455.
- L-Homoserine <=> O-Succinyl-L-homoserine. Succinyl-CoA + L-Homoserine <=> CoA + O-Succinyl-L-homoserine (R01777, EC 2.3.1.46). Catalysed by homoserine O-acetyltransferase/O-succinyltransferase: D5E69_19095.
- Succinate <=> Succinyl-CoA. ATP + Succinate + CoA <=> ADP + Orthophosphate + Succinyl-CoA (R00405, EC 6.2.1.5). Catalysed by succinyl-CoA synthetase alpha subunit: sucD (D5E69_10070); succinyl-CoA synthetase beta subunit: sucC (D5E69_10065).
- Succinate <=> Fumarate. Quinone + Succinate <=> Hydroquinone + Fumarate (R02164, EC 1.3.5.1). Catalysed by succinate dehydrogenase flavoprotein subunit: sdhA (D5E69_16025); succinate dehydrogenase iron-sulfur subunit: sdhB (D5E69_16020); succinate dehydrogenase cytochrome b subunit: D5E69_16030.
- L-Threonine <=> Glycine. L-Threonine <=> Glycine + Acetaldehyde (R00751, EC 4.1.2.48). Catalysed by threonine aldolase: D5E69_05050.
- L-Threonine <=> 2-Oxobutanoate. L-Threonine <=> 2-Oxobutanoate + Ammonia (R00996, EC 4.3.1.19). Catalysed by threonine dehydratase: ilvA.
- Penicillin <=> 6-Aminopenicillanate. Penicillin + H2O <=> Carboxylate + 6-Aminopenicillanate (R02170, EC 3.5.1.11). Catalysed by penicillin G amidase: D5E69_10685.
- Penicillin <=> Penicilloic acid. Penicillin + H2O <=> Penicilloic acid (R06363, EC 3.5.2.6). Catalysed by beta-lactamase class A: bla (D5E69_04470), D5E69_11435.
- Aminofructose 6-phosphate <=> Iminoerythrose 4-phosphate. Aminofructose 6-phosphate + D-Ribose 5-phosphate <=> Iminoerythrose 4-phosphate + Sedoheptulose 7-phosphate (R06590, EC 2.2.1.1). Catalysed by transketolase: tkt.
- 4,4'-Diaponeurosporene <=> 4,4'-Diaponeurosporenic acid. 4,4'-Diaponeurosporene + 3 Reduced acceptor + 3 Oxygen <=> 4,4'-Diaponeurosporenic acid + 3 Acceptor + 4 H2O (R07654). Catalysed by diapolycopene oxygenase: crtI.
- 4,4'-Diapolycopene <=> 4,4'-Diapolycopenedial. 4,4'-Diapolycopene + 4 Reduced acceptor + 4 Oxygen <=> 4,4'-Diapolycopenedial + 4 Acceptor + 6 H2O (R09671, EC 1.14.99.44). Catalysed by diapolycopene oxygenase: crtI.
- AMP <=> ADP. ATP + AMP <=> 2 ADP (R00127, EC 2.7.4.3). Catalysed by adenylate kinase: D5E69_00840.
- IMP <=> 1-(5'-Phosphoribosyl)-5-formamido-4-imidazolecarboxamide. IMP + H2O <=> 1-(5'-Phosphoribosyl)-5-formamido-4-imidazolecarboxamide (R01127, EC 3.5.4.10). Catalysed by phosphoribosylaminoimidazolecarboxamide formyltransferase / IMP cyclohydrolase: purH (D5E69_02070).
- IMP <=> Xanthosine 5'-phosphate. IMP + NAD+ + H2O <=> Xanthosine 5'-phosphate + NADH + H+ (R01130, EC 1.1.1.205). Catalysed by IMP dehydrogenase: guaB (D5E69_00080).
- Xanthosine 5'-phosphate <=> Xanthine. Xanthosine 5'-phosphate + Diphosphate <=> Xanthine + 5-Phospho-alpha-D-ribose 1-diphosphate (R02142, EC 2.4.2.22, 2.4.2.8). Catalysed by hypoxanthine phosphoribosyltransferase: hpt (D5E69_00430); xanthine phosphoribosyltransferase: D5E69_12005.
- Xanthosine <=> Xanthine. Xanthosine + H2O <=> Xanthine + D-Ribose (R02143, EC 3.2.2.1). Catalysed by purine nucleosidase: D5E69_08865.
- Xanthosine <=> Xanthine. Xanthosine + Orthophosphate <=> Xanthine + alpha-D-Ribose 1-phosphate (R02297, EC 2.4.2.1). Catalysed by purine-nucleoside phosphorylase: D5E69_13845; purine-nucleoside phosphorylase: deoD (D5E69_12915).
- L-Asparagine <=> L-Aspartate. L-Asparagine + H2O <=> L-Aspartate + Ammonia (R00485, EC 3.5.1.1). Catalysed by L-asparaginase: D5E69_13625.
- Sulfate <=> Adenylyl sulfate. ATP + Sulfate <=> Diphosphate + Adenylyl sulfate (R00529, EC 2.7.7.4). Catalysed by sulfate adenylyltransferase: sat (D5E69_12040).
- L-Asparagine <=> L-Aspartate. ATP + L-Aspartate + L-Glutamine + H2O <=> AMP + Diphosphate + L-Asparagine + L-Glutamate (R00578, EC 6.3.5.4). Catalysed by asparagine synthase (glutamine-hydrolysing): asnB (D5E69_08420), asnB (D5E69_17345).
- (S)-Lactate <=> Pyruvate. (S)-Lactate + NAD+ <=> Pyruvate + NADH + H+ (R00703, EC 1.1.1.27). Catalysed by L-lactate dehydrogenase: D5E69_07730.
- Ethanol <=> Acetaldehyde. Ethanol + NADP+ <=> Acetaldehyde + NADPH + H+ (R00746, EC 1.1.1.2). Catalysed by alcohol dehydrogenase (NADP+): D5E69_04170.
- Ethanol <=> Acetaldehyde. Ethanol + NAD+ <=> Acetaldehyde + NADH + H+ (R00754, EC 1.1.1.1). Catalysed by alcohol dehydrogenase: D5E69_05965; S-(hydroxymethyl)glutathione dehydrogenase / alcohol dehydrogenase: D5E69_10885.
- 5-Phosphoribosylamine <=> 5-Phospho-alpha-D-ribose 1-diphosphate. 5-Phosphoribosylamine + Diphosphate + L-Glutamate <=> L-Glutamine + 5-Phospho-alpha-D-ribose 1-diphosphate + H2O (R01072, EC 2.4.2.14). Catalysed by amidophosphoribosyltransferase: D5E69_02055.
- L-Leucine <=> 4-Methyl-2-oxopentanoate. L-Leucine + H2O + NAD+ <=> 4-Methyl-2-oxopentanoate + Ammonia + NADH + H+ (R01088, EC 1.4.1.9). Catalysed by leucine dehydrogenase: D5E69_14110.
- L-Leucine <=> 4-Methyl-2-oxopentanoate. L-Leucine + 2-Oxoglutarate <=> 4-Methyl-2-oxopentanoate + L-Glutamate (R01090, EC 2.6.1.42). Catalysed by branched-chain amino acid aminotransferase: ilvE.
- Butanoyl-CoA <=> Crotonoyl-CoA. Butanoyl-CoA + FAD <=> FADH2 + Crotonoyl-CoA (R01175, EC 1.3.8.1). Catalysed by butyryl-CoA dehydrogenase: D5E69_21140.
- alpha-D-Glucose <=> beta-D-Glucose (R01602, EC 5.1.3.3). Catalysed by aldose 1-epimerase: D5E69_19515.
- beta-D-Glucose <=> beta-D-Glucose 6-phosphate. ATP + beta-D-Glucose <=> ADP + beta-D-Glucose 6-phosphate (R01600, EC 2.7.1.2). Catalysed by glucokinase: D5E69_01820, D5E69_14800, D5E69_20635.
- Apo-[acyl-carrier protein] <=> Acyl-carrier protein. CoA + Apo-[acyl-carrier protein] <=> Adenosine 3',5'-bisphosphate + Acyl-carrier protein (R01625, EC 2.7.8.7). Catalysed by holo-[acyl-carrier protein] synthase: D5E69_01600.
- alpha-D-Glucose <=> alpha-D-Glucose 6-phosphate. ATP + alpha-D-Glucose <=> ADP + alpha-D-Glucose 6-phosphate (R01786, EC 2.7.1.2). Catalysed by glucokinase: D5E69_01820, D5E69_14800, D5E69_20635.
- N-Acetylornithine <=> N-Acetyl-L-glutamate 5-semialdehyde. N-Acetylornithine + 2-Oxoglutarate <=> N-Acetyl-L-glutamate 5-semialdehyde + L-Glutamate (R02283, EC 2.6.1.11). Catalysed by acetylornithine/N-succinyldiaminopimelate aminotransferase: D5E69_02145.
- N6-Acetyl-LL-2,6-diaminoheptanedioate <=> LL-2,6-Diaminoheptanedioate. N6-Acetyl-LL-2,6-diaminoheptanedioate + H2O <=> Acetate + LL-2,6-Diaminoheptanedioate (R02733, EC 3.5.1.47). Catalysed by N-acetyldiaminopimelate deacetylase: D5E69_09215.
- (R,R)-Butane-2,3-diol <=> (R)-Acetoin. (R,R)-Butane-2,3-diol + NAD+ <=> (R)-Acetoin + NADH + H+ (R02946, EC 1.1.1.4). Catalysed by (R,R)-butanediol dehydrogenase / meso-butanediol dehydrogenase / diacetyl reductase: D5E69_05350.
- (S)-3-Hydroxybutanoyl-CoA <=> Crotonoyl-CoA. (S)-3-Hydroxybutanoyl-CoA <=> Crotonoyl-CoA + H2O (R03026, EC 4.2.1.150, 4.2.1.17). Catalysed by enoyl-CoA hydratase: D5E69_02510; short-chain-enoyl-CoA hydratase: D5E69_08280.
- (S)-2-Methylbutanoyl-CoA <=> 2-Methylbut-2-enoyl-CoA. (S)-2-Methylbutanoyl-CoA + Acceptor <=> 2-Methylbut-2-enoyl-CoA + Reduced acceptor (R03172, EC 1.3.8.1). Catalysed by butyryl-CoA dehydrogenase: D5E69_21140.
- Links (S)-2-Methylbutanoyl-CoA and CoA. (S)-2-Methylbutanoyl-CoA + Enzyme N6-(dihydrolipoyl)lysine <=> CoA + [Dihydrolipoyllysine-residue (2-methylpropanoyl)transferase] S-(2-methylbutanoyl)dihydrolipoyllysine (R03174, EC 2.3.1.168). Catalysed by 2-oxoisovalerate dehydrogenase E2 component (dihydrolipoyl transacylase): D5E69_14085.
- 5-Phosphoribosylamine <=> 5'-Phosphoribosylglycinamide. ATP + 5-Phosphoribosylamine + Glycine <=> ADP + Orthophosphate + 5'-Phosphoribosylglycinamide (R04144, EC 6.3.4.13). Catalysed by phosphoribosylamine---glycine ligase: purD (D5E69_02075).
- 5'-Phosphoribosylglycinamide <=> 5'-Phosphoribosyl-N-formylglycinamide. 10-Formyltetrahydrofolate + 5'-Phosphoribosylglycinamide <=> Tetrahydrofolate + 5'-Phosphoribosyl-N-formylglycinamide (R04325, EC 2.1.2.2). Catalysed by phosphoribosylglycinamide formyltransferase 1: purN (D5E69_02065).
- 5'-Phosphoribosyl-N-formylglycinamide <=> 2-(Formamido)-N1-(5'-phosphoribosyl)acetamidine. ATP + 5'-Phosphoribosyl-N-formylglycinamide + L-Glutamine + H2O <=> ADP + Orthophosphate + 2-(Formamido)-N1-(5'-phosphoribosyl)acetamidine + L-Glutamate (R04463, EC 6.3.5.3). Catalysed by phosphoribosylformylglycinamidine synthase subunit PurS: purS (D5E69_02040); phosphoribosylformylglycinamidine synthase subunit PurQ / glutaminase: purQ; phosphoribosylformylglycinamidine synthase subunit PurL: purL (D5E69_02050).
- 2-(Formamido)-N1-(5'-phosphoribosyl)acetamidine <=> Aminoimidazole ribotide. ATP + 2-(Formamido)-N1-(5'-phosphoribosyl)acetamidine <=> ADP + Orthophosphate + Aminoimidazole ribotide (R04208, EC 6.3.3.1). Catalysed by phosphoribosylformylglycinamidine cyclo-ligase: D5E69_02060.
- Aminoimidazole ribotide <=> 5-Carboxyamino-1-(5-phospho-D-ribosyl)imidazole. ATP + Aminoimidazole ribotide + HCO3- <=> ADP + Orthophosphate + 5-Carboxyamino-1-(5-phospho-D-ribosyl)imidazole (R07404, EC 6.3.4.18). Catalysed by 5-(carboxyamino)imidazole ribonucleotide synthase: purK (D5E69_02025).
- 5-Carboxyamino-1-(5-phospho-D-ribosyl)imidazole <=> 1-(5-Phospho-D-ribosyl)-5-amino-4-imidazolecarboxylate (R07405, EC 5.4.99.18). Catalysed by 5-(carboxyamino)imidazole ribonucleotide mutase: purE (D5E69_02020).
- 1-(5-Phospho-D-ribosyl)-5-amino-4-imidazolecarboxylate <=> 1-(5'-Phosphoribosyl)-5-amino-4-(N-succinocarboxamide)-imidazole. ATP + 1-(5-Phospho-D-ribosyl)-5-amino-4-imidazolecarboxylate + L-Aspartate <=> ADP + Orthophosphate + 1-(5'-Phosphoribosyl)-5-amino-4-(N-succinocarboxamide)-imidazole (R04591, EC 6.3.2.6). Catalysed by phosphoribosylaminoimidazole-succinocarboxamide synthase: D5E69_02035.
- 1-(5'-Phosphoribosyl)-5-amino-4-(N-succinocarboxamide)-imidazole <=> 1-(5'-Phosphoribosyl)-5-amino-4-imidazolecarboxamide. 1-(5'-Phosphoribosyl)-5-amino-4-(N-succinocarboxamide)-imidazole <=> Fumarate + 1-(5'-Phosphoribosyl)-5-amino-4-imidazolecarboxamide (R04559, EC 4.3.2.2). Catalysed by adenylosuccinate lyase: purB (D5E69_02030).
- 1-(5'-Phosphoribosyl)-5-amino-4-imidazolecarboxamide <=> 1-(5'-Phosphoribosyl)-5-formamido-4-imidazolecarboxamide. 10-Formyltetrahydrofolate + 1-(5'-Phosphoribosyl)-5-amino-4-imidazolecarboxamide <=> Tetrahydrofolate + 1-(5'-Phosphoribosyl)-5-formamido-4-imidazolecarboxamide (R04560, EC 2.1.2.3). Catalysed by phosphoribosylaminoimidazolecarboxamide formyltransferase / IMP cyclohydrolase: purH.
- (2S,3S)-3-Hydroxy-2-methylbutanoyl-CoA <=> 2-Methylbut-2-enoyl-CoA. (2S,3S)-3-Hydroxy-2-methylbutanoyl-CoA <=> 2-Methylbut-2-enoyl-CoA + H2O (R04204, EC 4.2.1.17). Catalysed by enoyl-CoA hydratase: D5E69_02510.
- N6-Acetyl-LL-2,6-diaminoheptanedioate <=> N-Acetyl-L-2-amino-6-oxopimelate. N6-Acetyl-LL-2,6-diaminoheptanedioate + 2-Oxoglutarate <=> N-Acetyl-L-2-amino-6-oxopimelate + L-Glutamate (R04467, EC 2.6.1.-). Catalysed by aminotransferase: D5E69_09125.
- 2-Octaprenyl-6-methoxy-1,4-benzoquinone <=> 2-Octaprenyl-3-methyl-6-methoxy-1,4-benzoquinone. 2-Octaprenyl-6-methoxy-1,4-benzoquinone + S-Adenosyl-L-methionine <=> 2-Octaprenyl-3-methyl-6-methoxy-1,4-benzoquinone + S-Adenosyl-L-homocysteine (R04990). Catalysed by demethylmenaquinone methyltransferase / 2-methoxy-6-polyprenyl-1,4-benzoquinol methylase: D5E69_13510.
- meso-2,3-Butanediol <=> (S)-Acetoin. meso-2,3-Butanediol + NAD+ <=> (S)-Acetoin + NADH + H+ (R10504, EC 1.1.1.-). Catalysed by (R,R)-butanediol dehydrogenase / meso-butanediol dehydrogenase / diacetyl reductase: D5E69_05350.
- Links Sinigrin and Sinigrin-6-phosphate. Sinigrin + Protein N(pi)-phospho-L-histidine <=> Sinigrin-6-phosphate + Protein histidine (R13791, EC 2.7.1.-). Catalysed by beta-glucoside PTS system EIICBA component: D5E69_21770, D5E69_22115, D5E69_22290.
- UDP-glucose <=> D-Glucose 1-phosphate. UTP + D-Glucose 1-phosphate <=> Diphosphate + UDP-glucose (R00289, EC 2.7.7.9). Catalysed by UTP--glucose-1-phosphate uridylyltransferase: galU (D5E69_19630).
- D-Fructose <=> D-Fructose 6-phosphate. ATP + D-Fructose <=> ADP + D-Fructose 6-phosphate (R00760, EC 2.7.1.4). Catalysed by fructokinase: D5E69_01245.
- Sucrose <=> D-Fructose. Sucrose + H2O <=> D-Fructose + D-Glucose (R00801, EC 3.2.1.20, 3.2.1.26). Catalysed by alpha-glucosidase: D5E69_15150; beta-fructofuranosidase: D5E69_03940, D5E69_03945, D5E69_06735, D5E69_22855.
- (S)-3-Methyl-2-oxopentanoic acid + Enzyme N6-(lipoyl)lysine <=> [Dihydrolipoyllysine-residue (2-methylpropanoyl)transferase] S-(2-methylbutanoyl)dihydrolipoyllysine + CO2 (R04225, EC 1.2.4.4). Catalysed by 2-oxoisovalerate dehydrogenase E1 component subunit alpha: D5E69_14095; 2-oxoisovalerate dehydrogenase E1 component subunit beta: D5E69_14090.
- Enzyme N6-(dihydrolipoyl)lysine + NAD+ <=> Enzyme N6-(lipoyl)lysine + NADH + H+ (R07618, EC 1.8.1.4). Catalysed by dihydrolipoyl dehydrogenase: D5E69_02605, lpdA.
- Sinigrin-6-phosphate + H2O <=> Allyl isothiocyanate + Sulfate + D-Glucose 6-phosphate (R13792, EC 3.2.1.86). Catalysed by 6-phospho-beta-glucosidase: D5E69_19695, D5E69_20105, ascB (D5E69_21765), ascB (D5E69_22110), D5E69_22295.

Other genes on the map:
- D5E69_03015: nitric oxide synthase [K00491; EC 1.14.14.47]
- plsX (D5E69_09965): phosphate acyltransferase PlsX [K03621; EC 2.3.1.274]
- D5E69_20530: hypothetical protein [K23989; EC 3.2.1.96]

Modules complete in this genome:
- Valine/isoleucine biosynthesis, pyruvate => valine / 2-oxobutanoate => isoleucine (M00019)
- Cysteine biosynthesis, serine => cysteine (M00021)
- Tryptophan biosynthesis, chorismate => tryptophan (M00023)
- Riboflavin biosynthesis, plants and bacteria, GTP => riboflavin/FMN/FAD (M00125)
- Histidine biosynthesis, PRPP => histidine (M00026)
- Glyoxylate cycle (M00012)
- Menaquinone biosynthesis, chorismate (+ polyprenyl-PP) => menaquinol (M00116)
- Pantothenate biosynthesis, valine/L-aspartate => pantothenate (M00119)
- Threonine biosynthesis, aspartate => homoserine => threonine (M00018)
- Leucine biosynthesis, 2-oxoisovalerate => 2-oxoisocaproate (M00432)
- dTDP-L-Rha biosynthesis, Glc-1P => dTDP-L-Rha (M00793)
